A KEGG organism pathway
Organism: Streptomyces sp. RLB1-33 (Prokaryotes > Bacteria > Actinomycetota > Streptomyces)
Derived from the reference map by orthology, which does not show that the pathway is active here.

## Genes
- pcrA (HEP84_31120): (GenBank) DNA helicase PcrA [K03657; EC 5.6.2.4]
- HEP84_33310: ATP-dependent helicase [K03657; EC 5.6.2.4]
- HEP84_33330: ATP-dependent DNA helicase UvrD2 [K03657; EC 5.6.2.4]
- xseA (HEP84_32745): (GenBank) exodeoxyribonuclease VII large subunit [K03601; EC 3.1.11.6]
- HEP84_32740: exodeoxyribonuclease VII small subunit [K03602; EC 3.1.11.6]
- HEP84_20155: single-stranded DNA-binding protein [K03111]
- dnaE (HEP84_08260): (GenBank) DNA polymerase III subunit alpha [K02337; EC 2.7.7.7]
- dnaE (HEP84_16270): (GenBank) DNA polymerase III subunit alpha [K02337; EC 2.7.7.7]
- dnaN (HEP84_26535): (GenBank) DNA polymerase III subunit beta [K02338; EC 2.7.7.7]
- dnaN (HEP84_31795): (GenBank) DNA polymerase III subunit beta [K02338; EC 2.7.7.7]
- holA (HEP84_19295): (GenBank) DNA polymerase III subunit delta [K02340; EC 2.7.7.7]
- HEP84_28735: DNA polymerase III subunit delta' [K02341; EC 2.7.7.7]
- HEP84_14715: DEDDh family exonuclease [K02342; EC 2.7.7.7]
- HEP84_38515: 3'-5' exonuclease [K02342; EC 2.7.7.7]
- ligA (HEP84_09855): (GenBank) NAD-dependent DNA ligase LigA [K01972; EC 6.5.1.2]
- ligA (HEP84_35000): (GenBank) NAD-dependent DNA ligase LigA [K01972; EC 6.5.1.2]

The pathway described above: Mismatch repair - Streptomyces sp. RLB1-33
KEGG pathway strl03430
Class: Genetic Information Processing > Replication and repair
